A KEGG organism pathway
Organism: Acidovorax ebreus (Prokaryotes > Bacteria > Betaproteobacteria > Diaphorobacter) (part 3 of 3)
The steps and any description are KEGG's general ones. This genome's genes are matched to them by orthology.

[Further reactions]
  ATP + Glycerol <=> ADP + sn-Glycerol 3-phosphate (R00847, EC 2.7.1.30). Catalysed by glycerol kinase: Dtpsy_0373.
  Links D-Glyceraldehyde and D-Glycerate. D-Glyceraldehyde + NAD+ + H2O <=> D-Glycerate + NADH + H+ (R01752, EC 1.2.1.3). Catalysed by aldehyde dehydrogenase (NAD+): Dtpsy_1966.
  Links Triacylglycerol and 1,2-Diacyl-sn-glycerol. Triacylglycerol + H2O <=> 1,2-Diacyl-sn-glycerol + Fatty acid (R02250, EC 3.1.1.3). Catalysed by triacylglycerol lipase: Dtpsy_0533.
  CDP-diacylglycerol <=> Phosphatidylserine. CDP-diacylglycerol + L-Serine <=> CMP + Phosphatidylserine (R01800, EC 2.7.8.8). Catalysed by CDP-diacylglycerol---serine O-phosphatidyltransferase: Dtpsy_0083, Dtpsy_1950.
  Phosphatidylserine <=> Phosphatidylethanolamine. Phosphatidylserine <=> Phosphatidylethanolamine + CO2 (R02055, EC 4.1.1.65). Catalysed by phosphatidylserine decarboxylase: Dtpsy_2036.
  Phosphatidate <=> CDP-diacylglycerol. CTP + Phosphatidate <=> Diphosphate + CDP-diacylglycerol (R01799, EC 2.7.7.41). Catalysed by phosphatidate cytidylyltransferase: Dtpsy_1228.
  Phosphatidate <=> 1-Acyl-sn-glycerol 3-phosphate. Phosphatidate + CoA <=> 1-Acyl-sn-glycerol 3-phosphate + Acyl-CoA (R02241, EC 2.3.1.51). Catalysed by 1-acyl-sn-glycerol-3-phosphate acyltransferase: Dtpsy_0546, Dtpsy_2891.
  1,2-Diacyl-sn-glycerol <=> Phosphatidate. ATP + 1,2-Diacyl-sn-glycerol <=> ADP + Phosphatidate (R02240, EC 2.7.1.107). Catalysed by diacylglycerol kinase (ATP): Dtpsy_1958.
  Phosphatidylcholine <=> (9Z,12Z,15Z)-Octadecatrienoic acid. Phosphatidylcholine + H2O <=> 1-Acyl-sn-glycero-3-phosphocholine + (9Z,12Z,15Z)-Octadecatrienoic acid (R07859, EC 3.1.1.4). Catalysed by phospholipase A1/A2: Dtpsy_3140.
  Phosphatidylcholine <=> (9Z,12Z,15Z)-Octadecatrienoic acid. Phosphatidylcholine + H2O <=> 2-Acyl-sn-glycero-3-phosphocholine + (9Z,12Z,15Z)-Octadecatrienoic acid (R07860, EC 3.1.1.32). Catalysed by phospholipase A1/A2: Dtpsy_3140.
  ADP <=> ATP. ATP + NDP <=> ADP + Nucleoside triphosphate (R00331, EC 2.7.4.6). Catalysed by nucleoside-diphosphate kinase: Dtpsy_1086.
  L-Glutamate 5-semialdehyde <=> L-Glutamyl 5-phosphate. L-Glutamate 5-semialdehyde + Orthophosphate + NADP+ <=> L-Glutamyl 5-phosphate + NADPH + H+ (R03313, EC 1.2.1.41). Catalysed by glutamate-5-semialdehyde dehydrogenase: Dtpsy_3262.
  N-Acetyl-L-glutamate 5-semialdehyde <=> N-Acetyl-L-glutamate 5-phosphate. N-Acetyl-L-glutamate 5-semialdehyde + Orthophosphate + NADP+ <=> N-Acetyl-L-glutamate 5-phosphate + NADPH + H+ (R03443, EC 1.2.1.38). Catalysed by N-acetyl-gamma-glutamyl-phosphate reductase: Dtpsy_3393.
  S-Adenosylmethioninamine + Putrescine <=> Spermidine. S-Adenosylmethioninamine + Putrescine <=> 5'-Methylthioadenosine + Spermidine (R01920, EC 2.5.1.16). Catalysed by spermidine synthase: Dtpsy_0714, Dtpsy_3446.
  L-Ornithine <=> L-Proline. L-Ornithine <=> L-Proline + Ammonia (R00671, EC 4.3.1.12). Catalysed by ornithine cyclodeaminase: Dtpsy_0592.
  sn-Glycerol 3-phosphate <=> Glycerone phosphate. sn-Glycerol 3-phosphate + NAD+ <=> Glycerone phosphate + NADH + H+ (R00842, EC 1.1.1.94). Catalysed by glycerol-3-phosphate dehydrogenase (NAD(P)+): Dtpsy_2824.
  sn-Glycerol 3-phosphate <=> Glycerone phosphate. sn-Glycerol 3-phosphate + NADP+ <=> Glycerone phosphate + NADPH + H+ (R00844, EC 1.1.1.94). Catalysed by glycerol-3-phosphate dehydrogenase (NAD(P)+): Dtpsy_2824.
  sn-Glycerol 3-phosphate <=> Glycerone phosphate. sn-Glycerol 3-phosphate + FAD <=> Glycerone phosphate + FADH2 (R00848, EC 1.1.5.3). Catalysed by glycerol-3-phosphate dehydrogenase: Dtpsy_0382.
  sn-Glycerol 3-phosphate <=> 1-Acyl-sn-glycerol 3-phosphate. Acyl phosphate + sn-Glycerol 3-phosphate <=> 1-Acyl-sn-glycerol 3-phosphate + Orthophosphate (R12241, EC 2.3.1.275). Catalysed by acyl phosphate:glycerol-3-phosphate acyltransferase: Dtpsy_2243.
  D-Ribulose 5-phosphate <=> D-Xylulose 5-phosphate (R01529, EC 5.1.3.1). Catalysed by ribulose-phosphate 3-epimerase: Dtpsy_0350.
  2-Polyprenyl-6-methoxy-1,4-benzoquinone <=> 2-Polyprenyl-3-methyl-6-methoxy-1,4-benzoquinone. 2-Polyprenyl-6-methoxy-1,4-benzoquinone + S-Adenosyl-L-methionine <=> 2-Polyprenyl-3-methyl-6-methoxy-1,4-benzoquinone + S-Adenosyl-L-homocysteine (R08774). Catalysed by demethylmenaquinone methyltransferase / 2-methoxy-6-polyprenyl-1,4-benzoquinol methylase: Dtpsy_0796.
  2-Polyprenyl-3-methyl-6-methoxy-1,4-benzoquinone <=> 2-Polyprenyl-3-methyl-5-hydroxy-6-methoxy-1,4-benzoquinone. 2-Polyprenyl-3-methyl-6-methoxy-1,4-benzoquinone + Reduced acceptor + Oxygen <=> 2-Polyprenyl-3-methyl-5-hydroxy-6-methoxy-1,4-benzoquinone + Acceptor + H2O (R08775, EC 1.14.13.-). Catalysed by 3-demethoxyubiquinol 3-hydroxylase: Dtpsy_0660.
  D-Fructose 6-phosphate <=> D-Fructose 1,6-bisphosphate. ATP + D-Fructose 6-phosphate <=> ADP + D-Fructose 1,6-bisphosphate (R00756, EC 2.7.1.11). Catalysed by ATP-dependent phosphofructokinase / diphosphate-dependent phosphofructokinase: Dtpsy_2613.
  D-Fructose 1,6-bisphosphate <=> Glycerone phosphate + D-Glyceraldehyde 3-phosphate (R01068, EC 4.1.2.13). Catalysed by fructose-bisphosphate aldolase, class II: Dtpsy_3304.
  D-Glyceraldehyde 3-phosphate <=> Glycerone phosphate (R01015, EC 5.3.1.1). Catalysed by triosephosphate isomerase (TIM): Dtpsy_0870.
  D-Glyceraldehyde 3-phosphate <=> 3-Phospho-D-glyceroyl phosphate. D-Glyceraldehyde 3-phosphate + Orthophosphate + NAD+ <=> 3-Phospho-D-glyceroyl phosphate + NADH + H+ (R01061, EC 1.2.1.12). Catalysed by glyceraldehyde 3-phosphate dehydrogenase (phosphorylating): Dtpsy_3310.
  D-Glyceraldehyde 3-phosphate + D-Fructose 6-phosphate <=> D-Erythrose 4-phosphate + D-Xylulose 5-phosphate. D-Fructose 6-phosphate + D-Glyceraldehyde 3-phosphate <=> D-Erythrose 4-phosphate + D-Xylulose 5-phosphate (R01067, EC 2.2.1.1). Catalysed by transketolase: Dtpsy_3309.
  D-Glyceraldehyde 3-phosphate + Sedoheptulose 7-phosphate <=> D-Xylulose 5-phosphate + D-Ribose 5-phosphate. Sedoheptulose 7-phosphate + D-Glyceraldehyde 3-phosphate <=> D-Ribose 5-phosphate + D-Xylulose 5-phosphate (R01641, EC 2.2.1.1). Catalysed by transketolase: Dtpsy_3309.
  D-Ribose 5-phosphate <=> 5-Phospho-alpha-D-ribose 1-diphosphate. ATP + D-Ribose 5-phosphate <=> AMP + 5-Phospho-alpha-D-ribose 1-diphosphate (R01049, EC 2.7.6.1). Catalysed by ribose-phosphate pyrophosphokinase: Dtpsy_0824.
  D-Ribose 5-phosphate <=> D-Ribulose 5-phosphate (R01056, EC 5.3.1.6). Catalysed by ribose 5-phosphate isomerase A: Dtpsy_1651.
  D-Glyceraldehyde 3-phosphate + Sedoheptulose 7-phosphate <=> D-Erythrose 4-phosphate + D-Fructose 6-phosphate. Sedoheptulose 7-phosphate + D-Glyceraldehyde 3-phosphate <=> D-Erythrose 4-phosphate + D-Fructose 6-phosphate (R08575, EC 2.2.1.2). Catalysed by transaldolase: Dtpsy_0674.
  D-Fructose 6-phosphate <=> D-Fructose 1,6-bisphosphate. D-Fructose 1,6-bisphosphate + H2O <=> D-Fructose 6-phosphate + Orthophosphate (R00762, EC 3.1.3.11). Catalysed by fructose-1,6-bisphosphatase I: Dtpsy_2250.
  D-Fructose 6-phosphate <=> D-Fructose 1,6-bisphosphate. Diphosphate + D-Fructose 6-phosphate <=> Orthophosphate + D-Fructose 1,6-bisphosphate (R00764, EC 2.7.1.90). Catalysed by ATP-dependent phosphofructokinase / diphosphate-dependent phosphofructokinase: Dtpsy_2613.
  L-2-Aminoadipate <=> 2-Oxoadipate. L-2-Aminoadipate + 2-Oxoglutarate <=> 2-Oxoadipate + L-Glutamate (R01939, EC 2.6.1.39). Catalysed by 2-aminoadipate transaminase: Dtpsy_2516, Dtpsy_3118.
  2-Oxoadipate <=> Glutaryl-CoA. 2-Oxoadipate + CoA + NAD+ <=> Glutaryl-CoA + CO2 + NADH + H+ (R01933, EC 1.2.1.-). Catalysed by dihydrolipoyl dehydrogenase: Dtpsy_1140, Dtpsy_1629, Dtpsy_1659, Dtpsy_1904; 2-oxoglutarate dehydrogenase E2 component (dihydrolipoamide succinyltransferase): Dtpsy_1905.
  Glutaryl-CoA <=> Crotonoyl-CoA. Glutaryl-CoA + Electron-transferring flavoprotein <=> Crotonoyl-CoA + Reduced electron-transferring flavoprotein + CO2 (R02488, EC 1.3.8.6). Catalysed by glutaryl-CoA dehydrogenase: Dtpsy_2407.
  Indole <=> L-Tryptophan. L-Serine + Indole <=> L-Tryptophan + H2O (R00674, EC 4.2.1.20). Catalysed by tryptophan synthase alpha chain: Dtpsy_2593; tryptophan synthase beta chain: Dtpsy_1800, Dtpsy_2592.
  S-Adenosyl-L-methionine <=> S-Adenosylmethioninamine. S-Adenosyl-L-methionine + H+ <=> S-Adenosylmethioninamine + CO2 (R00178, EC 4.1.1.50). Catalysed by S-adenosylmethionine decarboxylase: Dtpsy_0715.
  meso-2,6-Diaminoheptanedioate <=> L-2-Amino-6-oxoheptanedioate. meso-2,6-Diaminoheptanedioate + NADP+ + H2O <=> L-2-Amino-6-oxoheptanedioate + Ammonia + NADPH + H+ (R02755, EC 1.4.1.16). Catalysed by diaminopimelate dehydrogenase: Dtpsy_2247.
  L-Arginine <=> Urea + L-Ornithine. L-Arginine + H2O <=> L-Ornithine + Urea (R00551, EC 3.5.3.1). Catalysed by arginase: Dtpsy_0241.
  L-Arginine <=> Agmatine. L-Arginine <=> Agmatine + CO2 (R00566, EC 4.1.1.19). Catalysed by arginine decarboxylase: Dtpsy_2252.
  Propanoyl-CoA <=> (S)-Methylmalonyl-CoA. ATP + Propanoyl-CoA + HCO3- <=> ADP + Orthophosphate + (S)-Methylmalonyl-CoA (R01859, EC 6.4.1.3). Catalysed by propionyl-CoA carboxylase alpha subunit: Dtpsy_1853; propionyl-CoA carboxylase beta subunit: Dtpsy_1851.
  Prephenate <=> 3-(4-Hydroxyphenyl)pyruvate. Prephenate + NAD+ <=> 3-(4-Hydroxyphenyl)pyruvate + CO2 + NADH + H+ (R01728, EC 1.3.1.12). Catalysed by prephenate dehydrogenase: Dtpsy_1393.
  Isocitrate <=> Oxalosuccinate. Isocitrate + NADP+ <=> Oxalosuccinate + NADPH + H+ (R01899, EC 1.1.1.42). Catalysed by isocitrate dehydrogenase: Dtpsy_1559, Dtpsy_1562.
  Oxalosuccinate <=> 2-Oxoglutarate. Oxalosuccinate <=> 2-Oxoglutarate + CO2 (R00268, EC 1.1.1.42). Catalysed by isocitrate dehydrogenase: Dtpsy_1559, Dtpsy_1562.
  (S)-Malate <=> Fumarate. (S)-Malate <=> Fumarate + H2O (R01082, EC 4.2.1.2). Catalysed by fumarate hydratase, class I: Dtpsy_0974; fumarate hydratase, class II: Dtpsy_0975.
  alpha-D-Glucose 6-phosphate <=> beta-D-Glucose 6-phosphate (R02739, EC 5.1.3.15, 5.3.1.9). Catalysed by glucose-6-phosphate 1-epimerase: Dtpsy_0559; glucose-6-phosphate isomerase: Dtpsy_0675.
  beta-D-Glucose 6-phosphate <=> D-Glucono-1,5-lactone 6-phosphate. beta-D-Glucose 6-phosphate + NADP+ <=> D-Glucono-1,5-lactone 6-phosphate + NADPH + H+ (R02736, EC 1.1.1.363, 1.1.1.49). Catalysed by glucose-6-phosphate 1-dehydrogenase: Dtpsy_0673.
  beta-D-Glucose 6-phosphate <=> D-Glucono-1,5-lactone 6-phosphate. beta-D-Glucose 6-phosphate + NAD+ <=> D-Glucono-1,5-lactone 6-phosphate + NADH + H+ (R10907, EC 1.1.1.363). Catalysed by glucose-6-phosphate 1-dehydrogenase: Dtpsy_0673.
  alpha-D-Glucose 6-phosphate <=> beta-D-Fructose 6-phosphate (R02740, EC 5.3.1.9). Catalysed by glucose-6-phosphate isomerase: Dtpsy_0675.
  alpha-D-Glucose 6-phosphate <=> D-Fructose 6-phosphate (R13199, EC 5.3.1.9). Catalysed by glucose-6-phosphate isomerase: Dtpsy_0675.
  D-Glucose 6-phosphate <=> D-Glucose. ATP + D-Glucose <=> ADP + D-Glucose 6-phosphate (R00299, EC 2.7.1.2). Catalysed by glucokinase: Dtpsy_0516.
  D-Glucono-1,5-lactone <=> D-Gluconic acid. D-Glucono-1,5-lactone + H2O <=> D-Gluconic acid (R01519, EC 3.1.1.17). Catalysed by gluconolactonase: Dtpsy_1798.
  D-Gluconic acid <=> 6-Phospho-D-gluconate. ATP + D-Gluconic acid <=> ADP + 6-Phospho-D-gluconate (R01737, EC 2.7.1.12). Catalysed by gluconokinase: Dtpsy_1876.
  D-Glucose 6-phosphate <=> D-Fructose 6-phosphate (R00771, EC 5.3.1.9). Catalysed by glucose-6-phosphate isomerase: Dtpsy_0675.
  1D-myo-Inositol 3-phosphate <=> myo-Inositol. 1D-myo-Inositol 3-phosphate + H2O <=> myo-Inositol + Orthophosphate (R01187, EC 3.1.3.25). Catalysed by myo-inositol-1(or 4)-monophosphatase: Dtpsy_0963.
  L-Homoserine <=> O-Succinyl-L-homoserine. Succinyl-CoA + L-Homoserine <=> CoA + O-Succinyl-L-homoserine (R01777, EC 2.3.1.46). Catalysed by homoserine O-acetyltransferase/O-succinyltransferase: Dtpsy_3483.
  Succinate <=> Succinyl-CoA. ATP + Succinate + CoA <=> ADP + Orthophosphate + Succinyl-CoA (R00405, EC 6.2.1.5). Catalysed by succinyl-CoA synthetase alpha subunit: Dtpsy_3391; succinyl-CoA synthetase beta subunit: Dtpsy_3392.
  Succinate <=> Fumarate. Quinone + Succinate <=> Hydroquinone + Fumarate (R02164, EC 1.3.5.1). Catalysed by succinate dehydrogenase flavoprotein subunit: Dtpsy_2285; succinate dehydrogenase iron-sulfur subunit: Dtpsy_2286; succinate dehydrogenase cytochrome b subunit: Dtpsy_2283; succinate dehydrogenase membrane anchor subunit: Dtpsy_2284.
  Succinate <=> Succinyl-CoA. Succinyl-CoA + Acetate <=> Acetyl-CoA + Succinate (R10343, EC 2.8.3.18). Catalysed by succinyl-CoA:acetate CoA-transferase: Dtpsy_0066.
  L-Threonine <=> 2-Oxobutanoate. L-Threonine <=> 2-Oxobutanoate + Ammonia (R00996, EC 4.3.1.19). Catalysed by threonine dehydratase: Dtpsy_0099, Dtpsy_0658, Dtpsy_3120.
  Penicillin <=> 6-Aminopenicillanate. Penicillin + H2O <=> Carboxylate + 6-Aminopenicillanate (R02170, EC 3.5.1.11). Catalysed by penicillin G amidase: Dtpsy_1594.
  Penicillin <=> Penicilloic acid. Penicillin + H2O <=> Penicilloic acid (R06363, EC 3.5.2.6). Catalysed by beta-lactamase class A: Dtpsy_1529.
  Fe-coproporphyrin III <=> Coproporphyrin III. Fe-coproporphyrin III + 2 H+ <=> Coproporphyrin III + Fe2+ (R11329, EC 4.99.1.9). Catalysed by protoporphyrin/coproporphyrin ferrochelatase: Dtpsy_2052.
  Aminofructose 6-phosphate <=> Iminoerythrose 4-phosphate. Aminofructose 6-phosphate + D-Ribose 5-phosphate <=> Iminoerythrose 4-phosphate + Sedoheptulose 7-phosphate (R06590, EC 2.2.1.1). Catalysed by transketolase: Dtpsy_3309.
  AMP <=> ADP. ATP + AMP <=> 2 ADP (R00127, EC 2.7.4.3). Catalysed by adenylate kinase: Dtpsy_1551.
  IMP <=> 1-(5'-Phosphoribosyl)-5-formamido-4-imidazolecarboxamide. IMP + H2O <=> 1-(5'-Phosphoribosyl)-5-formamido-4-imidazolecarboxamide (R01127, EC 3.5.4.10). Catalysed by phosphoribosylaminoimidazolecarboxamide formyltransferase / IMP cyclohydrolase: Dtpsy_2907.
  IMP <=> Xanthosine 5'-phosphate. IMP + NAD+ + H2O <=> Xanthosine 5'-phosphate + NADH + H+ (R01130, EC 1.1.1.205). Catalysed by IMP dehydrogenase: Dtpsy_1260.
  Xanthosine 5'-phosphate <=> Xanthosine. Xanthosine 5'-phosphate + H2O <=> Xanthosine + Orthophosphate (R02719, EC 3.1.3.5). Catalysed by 5'-nucleotidase: Dtpsy_0641; 5'/3'-nucleotidase: Dtpsy_1080; 5'-nucleotidase / UDP-sugar diphosphatase: Dtpsy_0670.
  Xanthosine <=> Xanthine. Xanthosine + Orthophosphate <=> Xanthine + alpha-D-Ribose 1-phosphate (R02297, EC 2.4.2.1). Catalysed by purine/pyrimidine-nucleoside phosphorylase: Dtpsy_2232.
  L-Asparagine <=> L-Aspartate. L-Asparagine + H2O <=> L-Aspartate + Ammonia (R00485, EC 3.5.1.1, 3.5.1.38). Catalysed by L-asparaginase: Dtpsy_1550; glutamin-(asparagin-)ase: Dtpsy_3136.
  Sulfate <=> Adenylyl sulfate. ATP + Sulfate <=> Diphosphate + Adenylyl sulfate (R00529, EC 2.7.7.4). Catalysed by sulfate adenylyltransferase subunit 1: Dtpsy_1931; sulfate adenylyltransferase subunit 2: Dtpsy_1930.
  Ethanol <=> Acetaldehyde. Ethanol + NADP+ <=> Acetaldehyde + NADPH + H+ (R00746, EC 1.1.1.2). Catalysed by alcohol dehydrogenase (NADP+): Dtpsy_0624.
  Ethanol <=> Acetaldehyde. Ethanol + NAD+ <=> Acetaldehyde + NADH + H+ (R00754, EC 1.1.1.1). Catalysed by S-(hydroxymethyl)glutathione dehydrogenase / alcohol dehydrogenase: Dtpsy_2290; alcohol dehydrogenase, propanol-preferring: Dtpsy_1693.
  5-Phosphoribosylamine <=> 5-Phospho-alpha-D-ribose 1-diphosphate. 5-Phosphoribosylamine + Diphosphate + L-Glutamate <=> L-Glutamine + 5-Phospho-alpha-D-ribose 1-diphosphate + H2O (R01072, EC 2.4.2.14). Catalysed by amidophosphoribosyltransferase: Dtpsy_2226.
  L-Leucine <=> 4-Methyl-2-oxopentanoate. L-Leucine + 2-Oxoglutarate <=> 4-Methyl-2-oxopentanoate + L-Glutamate (R01090, EC 2.6.1.42). Catalysed by branched-chain amino acid aminotransferase: Dtpsy_0201.
  Butanoyl-CoA <=> Crotonoyl-CoA. Butanoyl-CoA + FAD <=> FADH2 + Crotonoyl-CoA (R01175, EC 1.3.8.1, 1.3.8.7). Catalysed by butyryl-CoA dehydrogenase: Dtpsy_3052; acyl-CoA dehydrogenase: Dtpsy_0078, Dtpsy_0136, Dtpsy_0224, Dtpsy_1945.
  beta-D-Glucose <=> beta-D-Glucose 6-phosphate. ATP + beta-D-Glucose <=> ADP + beta-D-Glucose 6-phosphate (R01600, EC 2.7.1.2). Catalysed by glucokinase: Dtpsy_0516.
  Apo-[acyl-carrier protein] <=> Acyl-carrier protein. CoA + Apo-[acyl-carrier protein] <=> Adenosine 3',5'-bisphosphate + Acyl-carrier protein (R01625, EC 2.7.8.7). Catalysed by holo-[acyl-carrier protein] synthase: Dtpsy_2615.
  alpha-D-Glucose <=> alpha-D-Glucose 6-phosphate. ATP + alpha-D-Glucose <=> ADP + alpha-D-Glucose 6-phosphate (R01786, EC 2.7.1.2). Catalysed by glucokinase: Dtpsy_0516.
  N-Acetylornithine <=> N-Acetyl-L-glutamate 5-semialdehyde. N-Acetylornithine + 2-Oxoglutarate <=> N-Acetyl-L-glutamate 5-semialdehyde + L-Glutamate (R02283, EC 2.6.1.11). Catalysed by acetylornithine/N-succinyldiaminopimelate aminotransferase: Dtpsy_2429.
  (S)-3-Hydroxybutanoyl-CoA <=> Crotonoyl-CoA. (S)-3-Hydroxybutanoyl-CoA <=> Crotonoyl-CoA + H2O (R03026, EC 4.2.1.17). Catalysed by enoyl-CoA hydratase: Dtpsy_2933.
  (S)-2-Methylbutanoyl-CoA <=> 2-Methylbut-2-enoyl-CoA. (S)-2-Methylbutanoyl-CoA + Acceptor <=> 2-Methylbut-2-enoyl-CoA + Reduced acceptor (R03172, EC 1.3.8.1, 1.3.8.7). Catalysed by butyryl-CoA dehydrogenase: Dtpsy_3052; acyl-CoA dehydrogenase: Dtpsy_0078, Dtpsy_0136, Dtpsy_0224, Dtpsy_1945.
  5-Phosphoribosylamine <=> 5'-Phosphoribosylglycinamide. ATP + 5-Phosphoribosylamine + Glycine <=> ADP + Orthophosphate + 5'-Phosphoribosylglycinamide (R04144, EC 6.3.4.13). Catalysed by phosphoribosylamine---glycine ligase: Dtpsy_1704.
  5'-Phosphoribosylglycinamide <=> 5'-Phosphoribosyl-N-formylglycinamide. 10-Formyltetrahydrofolate + 5'-Phosphoribosylglycinamide <=> Tetrahydrofolate + 5'-Phosphoribosyl-N-formylglycinamide (R04325, EC 2.1.2.2). Catalysed by phosphoribosylglycinamide formyltransferase 1: Dtpsy_2729.
  5'-Phosphoribosyl-N-formylglycinamide <=> 2-(Formamido)-N1-(5'-phosphoribosyl)acetamidine. ATP + 5'-Phosphoribosyl-N-formylglycinamide + L-Glutamine + H2O <=> ADP + Orthophosphate + 2-(Formamido)-N1-(5'-phosphoribosyl)acetamidine + L-Glutamate (R04463, EC 6.3.5.3). Catalysed by phosphoribosylformylglycinamidine synthase: Dtpsy_1582.
  2-(Formamido)-N1-(5'-phosphoribosyl)acetamidine <=> Aminoimidazole ribotide. ATP + 2-(Formamido)-N1-(5'-phosphoribosyl)acetamidine <=> ADP + Orthophosphate + Aminoimidazole ribotide (R04208, EC 6.3.3.1). Catalysed by phosphoribosylformylglycinamidine cyclo-ligase: Dtpsy_2421.
  Aminoimidazole ribotide <=> 5-Carboxyamino-1-(5-phospho-D-ribosyl)imidazole. ATP + Aminoimidazole ribotide + HCO3- <=> ADP + Orthophosphate + 5-Carboxyamino-1-(5-phospho-D-ribosyl)imidazole (R07404, EC 6.3.4.18). Catalysed by 5-(carboxyamino)imidazole ribonucleotide synthase: Dtpsy_3283.
  5-Carboxyamino-1-(5-phospho-D-ribosyl)imidazole <=> 1-(5-Phospho-D-ribosyl)-5-amino-4-imidazolecarboxylate (R07405, EC 5.4.99.18). Catalysed by 5-(carboxyamino)imidazole ribonucleotide mutase: Dtpsy_3282.
  1-(5-Phospho-D-ribosyl)-5-amino-4-imidazolecarboxylate <=> 1-(5'-Phosphoribosyl)-5-amino-4-(N-succinocarboxamide)-imidazole. ATP + 1-(5-Phospho-D-ribosyl)-5-amino-4-imidazolecarboxylate + L-Aspartate <=> ADP + Orthophosphate + 1-(5'-Phosphoribosyl)-5-amino-4-(N-succinocarboxamide)-imidazole (R04591, EC 6.3.2.6). Catalysed by phosphoribosylaminoimidazole-succinocarboxamide synthase: Dtpsy_3276.
  1-(5'-Phosphoribosyl)-5-amino-4-(N-succinocarboxamide)-imidazole <=> 1-(5'-Phosphoribosyl)-5-amino-4-imidazolecarboxamide. 1-(5'-Phosphoribosyl)-5-amino-4-(N-succinocarboxamide)-imidazole <=> Fumarate + 1-(5'-Phosphoribosyl)-5-amino-4-imidazolecarboxamide (R04559, EC 4.3.2.2). Catalysed by adenylosuccinate lyase: Dtpsy_3376.
  1-(5'-Phosphoribosyl)-5-amino-4-imidazolecarboxamide <=> 1-(5'-Phosphoribosyl)-5-formamido-4-imidazolecarboxamide. 10-Formyltetrahydrofolate + 1-(5'-Phosphoribosyl)-5-amino-4-imidazolecarboxamide <=> Tetrahydrofolate + 1-(5'-Phosphoribosyl)-5-formamido-4-imidazolecarboxamide (R04560, EC 2.1.2.3). Catalysed by phosphoribosylaminoimidazolecarboxamide formyltransferase / IMP cyclohydrolase: Dtpsy_2907.
  (2S,3S)-3-Hydroxy-2-methylbutanoyl-CoA <=> 2-Methylbut-2-enoyl-CoA. (2S,3S)-3-Hydroxy-2-methylbutanoyl-CoA <=> 2-Methylbut-2-enoyl-CoA + H2O (R04204, EC 4.2.1.17). Catalysed by enoyl-CoA hydratase: Dtpsy_2933.
  2-Octaprenyl-6-methoxy-1,4-benzoquinone <=> 2-Octaprenyl-3-methyl-6-methoxy-1,4-benzoquinone. 2-Octaprenyl-6-methoxy-1,4-benzoquinone + S-Adenosyl-L-methionine <=> 2-Octaprenyl-3-methyl-6-methoxy-1,4-benzoquinone + S-Adenosyl-L-homocysteine (R04990). Catalysed by demethylmenaquinone methyltransferase / 2-methoxy-6-polyprenyl-1,4-benzoquinol methylase: Dtpsy_0796.
  2-Octaprenyl-3-methyl-5-hydroxy-6-methoxy-1,4-benzoquinone <=> Ubiquinone-8. 2-Octaprenyl-3-methyl-5-hydroxy-6-methoxy-1,4-benzoquinone + S-Adenosyl-L-methionine <=> Ubiquinone-8 + S-Adenosyl-L-homocysteine (R05614, EC 2.1.1.64). Catalysed by 2-polyprenyl-6-hydroxyphenyl methylase / 3-demethylubiquinone-9 3-methyltransferase: Dtpsy_1398.
  Dihydro-heme d1 <=> Heme d1. Dihydro-heme d1 + Acceptor <=> Heme d1 + Reduced acceptor (R12698). Catalysed by dihydro-heme d1 dehydrogenase: Dtpsy_1710.
  UDP-glucose <=> D-Glucose 1-phosphate. UTP + D-Glucose 1-phosphate <=> Diphosphate + UDP-glucose (R00289, EC 2.7.7.9). Catalysed by UTP--glucose-1-phosphate uridylyltransferase: Dtpsy_2383.
  UDP-glucose <=> alpha,alpha'-Trehalose 6-phosphate. UDP-glucose + alpha-D-Glucose 6-phosphate <=> UDP + alpha,alpha'-Trehalose 6-phosphate (R02737, EC 2.4.1.15). Catalysed by trehalose 6-phosphate synthase: Dtpsy_0517.
  alpha,alpha'-Trehalose 6-phosphate <=> alpha,alpha-Trehalose. alpha,alpha'-Trehalose 6-phosphate + H2O <=> alpha,alpha-Trehalose + Orthophosphate (R02778, EC 3.1.3.12). Catalysed by trehalose 6-phosphate phosphatase: Dtpsy_0519.
  Prephytoene diphosphate <=> all-trans-Phytoene + Diphosphate (R07270, EC 2.5.1.32). Catalysed by 15-cis-phytoene synthase: Dtpsy_1121.
  Enzyme N6-(dihydrolipoyl)lysine + NAD+ <=> Enzyme N6-(lipoyl)lysine + NADH + H+ (R07618, EC 1.8.1.4). Catalysed by dihydrolipoyl dehydrogenase: Dtpsy_1140, Dtpsy_1629, Dtpsy_1659, Dtpsy_1904.

[Other genes on the map]
  Dtpsy_2634: fatty acid/phospholipid synthesis protein PlsX [K03621; EC 2.3.1.274]
  Dtpsy_2575: Sterol-binding domain protein [K24843]

This pathway is Biosynthesis of secondary metabolites - Acidovorax ebreus.
KEGG pathway dia01110

[Modules complete in this genome]
  Valine/isoleucine biosynthesis, pyruvate => valine / 2-oxobutanoate => isoleucine (M00019)
  Cysteine biosynthesis, serine => cysteine (M00021)
  Shikimate pathway, phosphoenolpyruvate + erythrose-4P => chorismate (M00022)
  Tryptophan biosynthesis, chorismate => tryptophan (M00023)
  Phenylalanine biosynthesis, chorismate => phenylpyruvate => phenylalanine (M00024)
  Riboflavin biosynthesis, plants and bacteria, GTP => riboflavin/FMN/FAD (M00125)
  Histidine biosynthesis, PRPP => histidine (M00026)
  Glyoxylate cycle (M00012)
  Pantothenate biosynthesis, valine/L-aspartate => pantothenate (M00119)
  Threonine biosynthesis, aspartate => homoserine => threonine (M00018)
  Heme biosynthesis, plants and bacteria, glutamate => heme (M00121)
  Leucine biosynthesis, 2-oxoisovalerate => 2-oxoisocaproate (M00432)
  dTDP-L-Rha biosynthesis, Glc-1P => dTDP-L-Rha (M00793)

[Related pathways]
  Glycolysis / Gluconeogenesis; Citrate cycle (TCA cycle); Pentose phosphate pathway; Ascorbate and aldarate metabolism; Ubiquinone and other terpenoid-quinone biosynthesis; Arginine biosynthesis; Purine metabolism; Alanine, aspartate and glutamate metabolism; Glycine, serine and threonine metabolism; Monobactam biosynthesis; Cysteine and methionine metabolism; Valine, leucine and isoleucine degradation; Valine, leucine and isoleucine biosynthesis; Lysine biosynthesis; Penicillin and cephalosporin biosynthesis; Carbapenem biosynthesis; Histidine metabolism; Tryptophan metabolism; Phenylalanine, tyrosine and tryptophan biosynthesis; Novobiocin biosynthesis; Phosphonate and phosphinate metabolism; Cyanoamino acid metabolism; Starch and sucrose metabolism; Streptomycin biosynthesis; Polyketide sugar unit biosynthesis; Acarbose and validamycin biosynthesis; Glycerophospholipid metabolism; alpha-Linolenic acid metabolism; Glyoxylate and dicarboxylate metabolism; Butanoate metabolism; Riboflavin metabolism; Pantothenate and CoA biosynthesis; Porphyrin metabolism; Terpenoid backbone biosynthesis; Carotenoid biosynthesis; Biosynthesis of various plant secondary metabolites; Biosynthesis of vancomycin group antibiotics
